One subsystem of 374_genome (pavan-kumar-s/community_modelling), a genome-scale metabolic model of an organism or community that the file does not name: 7 reactions and 2 genes.

reaction | equation | compartment | EC | gene rule | PMID
L-Aspartate:2-oxoglutarate aminotransferase | 2-Oxoglutarate + L-Aspartate ⇌ L-Glutamate + Oxaloacetate | cytosol | 2.6.1.1 | NODE_1_327083_328207 | -
L-Phenylalanine:2-oxoglutarate aminotransferase | 2-Oxoglutarate + L-Phenylalanine ⇌ L-Glutamate + Phenylpyruvate | cytosol | 2.6.1.57 | NODE_1_327083_328207 or NODE_2_317355_316198 | -
L-Tyrosine:2-oxoglutarate aminotransferase | 2-Oxoglutarate + L-Tyrosine ⇌ L-Glutamate + p-hydroxyphenylpyruvate | cytosol | 2.6.1.57 | NODE_1_327083_328207 or NODE_2_317355_316198 | -
L-Cysteine:2-oxoglutarate aminotransferase | 2-Oxoglutarate + L-Cysteine ⇌ L-Glutamate + Mercaptopyruvate | cytosol | 2.6.1.1 | NODE_1_327083_328207 | -
L-Cysteate:2-oxoglutarate aminotransferase | 2-Oxoglutarate + L-Cysteate ⇌ L-Glutamate + 3-Sulfopyruvate | cytosol | 2.6.1.1 | NODE_1_327083_328207 | -
3-Sulfino-L-alanine:2-oxoglutarate aminotransferase | 2-Oxoglutarate + 3-Sulfinoalanine ⇌ L-Glutamate + 3-Sulfinopyruvate | cytosol | 2.6.1.1 | NODE_1_327083_328207 | -
L-erythro-4-Hydroxyglutamate:2-oxoglutarate aminotransferase | 2-Oxoglutarate + (2S,4R)-2-amino-4-hydroxypentanedioate ⇌ L-Glutamate + (2R)-2-hydroxy-4-oxopentanedioate | cytosol | 2.6.1.1 | NODE_1_327083_328207 | -

Genes: NODE_1_327083_328207, NODE_2_317355_316198

Subsystem: sulfolactate degradation III